One subsystem of SRR9220424.asm1 (Gibbons-Lab/2021_microbiome_course_data), a genome-scale metabolic model of an organism or community that the file does not name: 6 reactions and 11 genes.
The model file names no subsystems; reactions are grouped by the subsystem or pathway that their identifiers have in BiGG, VMH, KEGG or MetaCyc, so a group may be only a fragment of its pathway.

- Acetyl-CoA + Hexanoyl-CoA (n-C6:0CoA) ⇌ 3-Oxooctanoyl-CoA + CoA in the cytosol. Acetyl-CoA C-acyltransferase (hexanoyl-CoA) (r) (EC 2.3.1.9), no gene assigned.
- Acetyl-CoA + ATP + Bicarbonate → ADP + H+ + Malonyl CoA + Phosphate in the cytosol. Acetyl-CoA carboxylase (EC 6.4.1.2), encoded by k79_108_4 or k79_108_5 or k79_240_31 or k79_394_18 or (k79_108_4 and k79_108_5) or (k79_108_4 and k79_240_31) or (k79_108_5 and k79_240_31) or (k79_108_4 and k79_240_30 and k79_240_31) or (k79_240_30 and k79_240_31 and k79_240_33) or (k79_108_4 and k79_19_22 and k79_240_30 and k79_240_31) or (k79_108_4 and k79_240_30 and k79_240_31 and k79_240_33).
- Acyl carrier protein + Malonyl CoA ⇌ CoA + Malonyl-[acyl-carrier protein] in the cytosol. Malonyl-CoA-ACP transacylase (EC 2.3.1.-, 2.3.1.0, 2.3.1.39, 2.3.1.85, 2.3.1.86), encoded by k79_240_36 or (k79_240_36 and k79_240_37) or (k79_240_36 and k79_506_5).
- FAD + Tetradecanoyl-CoA (n-C14:0CoA) ⇌ FADH2 + Trans-Tetradec-2-enoyl-CoA in the cytosol. Acyl-CoA dehydrogenase (tetradecanoyl-CoA) (EC 1.3.3.6, 1.3.8.7, 1.3.8.8, 1.3.8.9, 1.3.99.-, 1.3.99.3), no gene assigned.
- Tetradecenoyl-CoA (n-C14:1CoA) ⇌ Trans-Tetradec-2-enoyl-CoA in the cytosol. 3-cis-2-trans-enoyl-CoA isomerase (EC 5.3.3.8), no gene assigned.
- Acetoacetyl-CoA + H+ + NADH ⇌ (S)-3-Hydroxybutanoyl-CoA + NAD+ in the cytosol. 3-hydroxyacyl-CoA dehydrogenase (acetoacetyl-CoA) (EC 1.1.1.35), encoded by k79_172_2.

Subsystem: Membrane Lipid Metabolism